Pathway: 2-Oxocarboxylic acid metabolism - Spiroplasma alleghenense
KEGG pathway salx01210
Organism: Spiroplasma alleghenense (Prokaryotes > Bacteria > Mycoplasmatota > Spiroplasma)
Projected from a reference pathway through KEGG orthologs, so not all of it need apply to this organism.
Class: Pathway map

Reactions
2-Oxoglutarate => Succinyl-CoA. 2-Oxoglutarate + CoA + NAD+ <=> Succinyl-CoA + CO2 + NADH + H+ (R08549, EC 1.2.1.105). Catalysed by dihydrolipoyl dehydrogenase: pdhD (SALLE_v1c07560).
2-Oxoadipate => Glutaryl-CoA. 2-Oxoadipate + CoA + NAD+ <=> Glutaryl-CoA + CO2 + NADH + H+ (R01933, EC 1.2.1.-). Catalysed by dihydrolipoyl dehydrogenase: pdhD.
Pyruvate => Acetyl-CoA. Pyruvate + CoA + NAD+ <=> Acetyl-CoA + CO2 + NADH + H+ (R00209, EC 1.2.1.104). Catalysed by pyruvate dehydrogenase E1 component subunit alpha: pdhA (SALLE_v1c07590); pyruvate dehydrogenase E1 component subunit beta: pdhB (SALLE_v1c07580); dihydrolipoyl dehydrogenase: pdhD; pyruvate dehydrogenase E2 component (dihydrolipoyllysine-residue acetyltransferase): pdhC (SALLE_v1c07570).
3-Methyl-2-oxobutanoic acid => 2-Methylpropanoyl-CoA. 3-Methyl-2-oxobutanoic acid + CoA + NAD+ <=> 2-Methylpropanoyl-CoA + CO2 + NADH + H+ (R01210, EC 1.2.1.25). Catalysed by dihydrolipoyl dehydrogenase: pdhD.
(S)-3-Methyl-2-oxopentanoic acid => (S)-2-Methylbutanoyl-CoA. (S)-3-Methyl-2-oxopentanoic acid + CoA + NAD+ <=> (S)-2-Methylbutanoyl-CoA + CO2 + NADH + H+ (R03171, EC 1.2.1.25). Catalysed by dihydrolipoyl dehydrogenase: pdhD.
4-Methyl-2-oxopentanoate => 3-Methylbutanoyl-CoA. 4-Methyl-2-oxopentanoate + CoA + NAD+ <=> 3-Methylbutanoyl-CoA + CO2 + NADH + H+ (R01651, EC 1.2.1.25). Catalysed by dihydrolipoyl dehydrogenase: pdhD.

Modules complete in this genome
Pyruvate oxidation, pyruvate => acetyl-CoA (M00307)
